Citrate cycle (TCA cycle) in Lactiplantibacillus plantarum
Subsystem of Lactobacillus plantarum strain Nizo2257 (Tjmoutinho/Lactobacillus), a genome-scale metabolic model of Lactiplantibacillus plantarum. It holds 3 reactions and 2 genes.
The model file names no subsystems; reactions are grouped by the subsystem or pathway that their identifiers have in BiGG, VMH, KEGG or MetaCyc, so a group may be only a fragment of its pathway.

reaction | equation | compartment | EC | gene rule | PMID
rxn00799_c: (S)-malate hydro-lyase (fumarate-forming) | L-Malate <-> H2O + Fumarate | cytosol | 4.2.1.2 | 1590_._232_._peg_._1502 | -
rxn02376_c: 3-Carboxy-1-hydroxypropyl-ThPP:lipoamde | Lipoamide + 3-Carboxy-1-hydroxypropyl-ThPP <-> TPP + S-Succinyldihydrolipoamide | cytosol | 1.2.4.2 | 1590_._232_._peg_._2671 | -
rxn00441_c: 2-Oxoglutarate:Thiamin diphosphate 2-oxidoreductase(decarboxylating | 2-Oxoglutarate + TPP + H+ -> CO2 + 3-Carboxy-1-hydroxypropyl-ThPP | cytosol | 1.2.4.2 | 1590_._232_._peg_._2671 | -